1-Acyl-sn-glycero-3-phosphoethanolamine (N-C16:0) metabolism (SMP0696246)

Organism: Desulfovibrio piger ATCC 29098
Category: Metabolite Pathway / Metabolic
Propagated by homology from SMP0653487

Description
The metabolism of 1-Acyl-sn-glycero-3-phosphoethanolamine compounds represents a tightly coordinated sequence of biosynthetic and degradative processes that connect lipid metabolism with central carbon pathways such as glycolysis. The pathway typically begins with the formation of glycerol 3-phosphate, generated through the NADPH-dependent reduction of dihydroxyacetone phosphate (DHAP) by glycerol-3-phosphate dehydrogenase, linking the lipid pathway to glycolytic intermediates. This glycerol 3-phosphate then serves as a foundational scaffold for phospholipid biosynthesis. In the first acylation step, glycerol-3-phosphate acyltransferase transfers an acyl group from a corresponding acyl-CoA (such as lauroyl-, myristoyl-, or palmitoyl-CoA) to the sn-1 position, producing a lysophosphatidic acid (LysoPA) species. A second acyl chain, typically unsaturated, is added at the sn-2 position by 1-acylglycerol-3-phosphate O-acyltransferase, forming a fully acylated phosphatidic acid (PA). This PA is then activated by CDP-diglyceride synthetase using cytidine triphosphate (CTP) to yield CDP-diacylglycerol (CDP-DG), a key intermediate in the biosynthesis of phospholipids. Through the action of phosphatidylserine synthase, L-serine is incorporated to form phosphatidylserine (PS), which is subsequently decarboxylated by phosphatidylserine decarboxylase to produce phosphatidylethanolamine (PE). This PE can then undergo N-acylation of its ethanolamine headgroup, catalyzed by phospholipase A1, which transfers an additional acyl group (often saturated) from an acyl-CoA to form 1-Acyl-sn-glycero-3-phosphoethanolamine (N-acyl-PE). At this point, the N-acyl-PE molecule may function as a membrane-associated signaling or structural lipid. However, it can also be routed back into central metabolism. Glycerophosphoryl diester phosphodiesterase hydrolyzes the compound to yield 1-acyl-sn-glycerol 3-phosphate, ethanolamine, and a proton. The liberated ethanolamine is further catabolized by ethanolamine ammonia-lyase, which converts it into acetaldehyde and ammonia. Acetaldehyde is then oxidized by acetaldehyde dehydrogenase in the presence of NAD⁺ and Coenzyme A to form acetyl-CoA, a core metabolic intermediate that feeds directly into the TCA cycle or glycolysis via the acetyl-CoA.